Cell Envelope Biosynthesis in Anaerostipes hadrus BPB5
Subsystem of EMBL GEMs Anaerostipes hadrus BPB5, a genome-scale metabolic model of Anaerostipes hadrus BPB5. It holds 111 reactions and 29 genes.
The model file names no subsystems; reactions are grouped by the subsystem or pathway that their identifiers have in BiGG, VMH, KEGG or MetaCyc, so a group may be only a fragment of its pathway.

- Acetoacetyl-ACP + H+ + Nicotinamide adenine dinucleotide phosphate - reduced <-> (3R)-3-Hydroxyacyl-[acyl-carrier protein] + Nicotinamide adenine dinucleotide phosphate in the cytosol. 3-oxoacyl-[acyl-carrier-protein] reductase (n-C4:0) (EC 1.1.1.100), encoded by WP_055197655.1 or WP_077326212.1.
- (3R)-3-Hydroxyacyl-[acyl-carrier protein] -> But-2-enoyl-[acyl-carrier protein] + H2O in the cytosol. 3-hydroxyacyl-[acyl-carrier-protein] dehydratase (n-C4:0) (EC 4.2.1.58), encoded by fabZ [WP_008393424_1].
- But-2-enoyl-[acyl-carrier protein] + H+ + Nicotinamide adenine dinucleotide - reduced -> Butyryl-ACP (n-C4:0ACP) + Nicotinamide adenine dinucleotide in the cytosol. Enoyl-[acyl-carrier-protein] reductase (NADH) (n-C4:0) (EC 2.3.1.-), no gene assigned.
- Butyryl-ACP (n-C4:0ACP) + H+ + Malonyl-[acyl-carrier protein] -> 3-Oxohexanoyl-[acyl-carrier protein] + Acyl carrier protein + CO2 in the cytosol. 3-oxoacyl-[acyl-carrier-protein] synthase (n-C6:0) (EC 2.3.1.86), encoded by WP_077326615.1.
- 3-Oxohexanoyl-[acyl-carrier protein] + H+ + Nicotinamide adenine dinucleotide phosphate - reduced <-> (R)-3-Hydroxyhexanoyl-[acyl-carrier protein] + Nicotinamide adenine dinucleotide phosphate in the cytosol. 3-oxoacyl-[acyl-carrier-protein] reductase (n-C6:0) (EC 2.3.1.86), encoded by WP_055197655.1 or WP_077326212.1.
- (R)-3-Hydroxyhexanoyl-[acyl-carrier protein] -> H2O + Trans-Hex-2-enoyl-[acyl-carrier protein] in the cytosol. 3-hydroxyacyl-[acyl-carrier-protein] dehydratase (n-C6:0) (EC 4.2.1.59), encoded by fabZ [WP_008393424_1].
- H+ + Nicotinamide adenine dinucleotide - reduced + Trans-Hex-2-enoyl-[acyl-carrier protein] -> Hexanoyl-ACP (n-C6:0ACP) + Nicotinamide adenine dinucleotide in the cytosol. Enoyl-[acyl-carrier-protein] reductase (NADH) (n-C6:0) (EC 2.3.1.-), no gene assigned.
- H+ + Hexanoyl-ACP (n-C6:0ACP) + Malonyl-[acyl-carrier protein] -> 3-Oxooctanoyl-[acyl-carrier protein] + Acyl carrier protein + CO2 in the cytosol. 3-oxoacyl-[acyl-carrier-protein] synthase (n-C8:0) (EC 2.3.1.86), encoded by WP_077326615.1.
- 3-Oxooctanoyl-[acyl-carrier protein] + H+ + Nicotinamide adenine dinucleotide phosphate - reduced <-> (R)-3-Hydroxyoctanoyl-[acyl-carrier protein] + Nicotinamide adenine dinucleotide phosphate in the cytosol. 3-oxoacyl-[acyl-carrier-protein] reductase (n-C8:0) (EC 2.3.1.86), encoded by WP_055197655.1 or WP_077326212.1.
- (R)-3-Hydroxyoctanoyl-[acyl-carrier protein] -> H2O + Trans-Oct-2-enoyl-[acyl-carrier protein] in the cytosol. 3-hydroxyacyl-[acyl-carrier-protein] dehydratase (n-C8:0) (EC 4.2.1.59), encoded by fabZ [WP_008393424_1].
- H+ + Nicotinamide adenine dinucleotide - reduced + Trans-Oct-2-enoyl-[acyl-carrier protein] -> Nicotinamide adenine dinucleotide + Octanoyl-ACP (n-C8:0ACP) in the cytosol. Enoyl-[acyl-carrier-protein] reductase (NADH) (n-C8:0) (EC 2.3.1.-), no gene assigned.
- H+ + Malonyl-[acyl-carrier protein] + Octanoyl-ACP (n-C8:0ACP) -> 3-Oxodecanoyl-[acyl-carrier protein] + Acyl carrier protein + CO2 in the cytosol. 3-oxoacyl-[acyl-carrier-protein] synthase (n-C10:0) (EC 2.3.1.86), encoded by WP_077326615.1.
- 3-Oxodecanoyl-[acyl-carrier protein] + H+ + Nicotinamide adenine dinucleotide phosphate - reduced <-> (R)-3-Hydroxydecanoyl-[acyl-carrier protein] + Nicotinamide adenine dinucleotide phosphate in the cytosol. 3-oxoacyl-[acyl-carrier-protein] reductase (n-C10:0) (EC 2.3.1.86), encoded by WP_055197655.1 or WP_077326212.1.
- (R)-3-Hydroxydecanoyl-[acyl-carrier protein] -> H2O + Trans-Dec-2-enoyl-[acyl-carrier protein] in the cytosol. 3-hydroxyacyl-[acyl-carrier-protein] dehydratase (n-C10:0) (EC 4.2.1.59), encoded by fabZ [WP_008393424_1].
- Trans-Dec-2-enoyl-[acyl-carrier protein] <-> Cis-dec-3-enoyl-[acyl-carrier protein] (n-C10:1) in the cytosol. Trans-2-decenoyl-ACP isomerase, no gene assigned.
- Cis-dec-3-enoyl-[acyl-carrier protein] (n-C10:1) + H+ + Malonyl-[acyl-carrier protein] -> 3-oxo-cis-dodec-5-enoyl-[acyl-carrier protein] + Acyl carrier protein + CO2 in the cytosol. 3-oxoacyl-[acyl-carrier-protein] synthase (n-C12:1) (EC 2.3.1.41), encoded by WP_077326615.1.
- 3-oxo-cis-dodec-5-enoyl-[acyl-carrier protein] + H+ + Nicotinamide adenine dinucleotide phosphate - reduced -> (R)-3-hydroxy-cis-dodec-5-enoyl-[acyl-carrier protein] + Nicotinamide adenine dinucleotide phosphate in the cytosol. 3-oxoacyl-[acyl-carrier-protein] reductase (n-C12:1) (EC 1.1.1.100), encoded by WP_055197655.1 or WP_077326212.1.
- (R)-3-hydroxy-cis-dodec-5-enoyl-[acyl-carrier protein] -> H2O + Trans-3-cis-5-dodecenoyl-[acyl-carrier protein] in the cytosol. 3-hydroxyacyl-[acyl-carrier-protein] dehydratase (n-C12:1) (EC 4.2.1.61), encoded by fabZ [WP_008393424_1].
- H+ + Nicotinamide adenine dinucleotide - reduced + Trans-3-cis-5-dodecenoyl-[acyl-carrier protein] -> Cis-dodec-5-enoyl-[acyl-carrier protein] (n-C12:1) + Nicotinamide adenine dinucleotide in the cytosol. Enoyl-[acyl-carrier-protein] reductase (NADH) (n-C12:1) (EC 1.3.1.9), no gene assigned.
- Cis-dodec-5-enoyl-[acyl-carrier protein] (n-C12:1) + H+ + Malonyl-[acyl-carrier protein] -> 3-oxo-cis-myristol-7-eoyl-[acyl-carrier protein] + Acyl carrier protein + CO2 in the cytosol. 3-oxoacyl-[acyl-carrier-protein] synthase (n-C14:1) (EC 2.3.1.41), encoded by WP_077326615.1.
- 3-oxo-cis-myristol-7-eoyl-[acyl-carrier protein] + H+ + Nicotinamide adenine dinucleotide phosphate - reduced -> (R)-3-hydroxy-cis-myristol-7-eoyl-[acyl-carrier protein] + Nicotinamide adenine dinucleotide phosphate in the cytosol. 3-oxoacyl-[acyl-carrier-protein] reductase (n-C14:1) (EC 1.1.1.100), encoded by WP_055197655.1 or WP_077326212.1.
- (R)-3-hydroxy-cis-myristol-7-eoyl-[acyl-carrier protein] -> H2O + Trans-3-cis-7-myristoleoyl-[acyl-carrier protein] in the cytosol. 3-hydroxyacyl-[acyl-carrier-protein] dehydratase (n-C14:1) (EC 4.2.1.61), encoded by fabZ [WP_008393424_1].
- H+ + Nicotinamide adenine dinucleotide phosphate - reduced + Trans-3-cis-7-myristoleoyl-[acyl-carrier protein] -> Nicotinamide adenine dinucleotide phosphate + Cis-tetradec-7-enoyl-[acyl-carrier protein] (n-C14:1) in the cytosol. Enoyl-[acyl-carrier-protein] reductase (NADPH) (n-C14:1) (EC 1.3.1.10), no gene assigned.
- H+ + Malonyl-[acyl-carrier protein] + Cis-tetradec-7-enoyl-[acyl-carrier protein] (n-C14:1) -> 3-oxo-cis-palm-9-eoyl-[acyl-carrier protein] + Acyl carrier protein + CO2 in the cytosol. 3-oxoacyl-[acyl-carrier-protein] synthase (n-C16:1) (EC 2.3.1.41), encoded by WP_077326615.1.
- 3-oxo-cis-palm-9-eoyl-[acyl-carrier protein] + H+ + Nicotinamide adenine dinucleotide phosphate - reduced -> (R)-3-hydroxy-cis-palm-9-eoyl-[acyl-carrier protein] + Nicotinamide adenine dinucleotide phosphate in the cytosol. 3-oxoacyl-[acyl-carrier-protein] reductase (n-C16:1) (EC 1.1.1.100), encoded by WP_055197655.1 or WP_077326212.1.
- (R)-3-hydroxy-cis-palm-9-eoyl-[acyl-carrier protein] -> H2O + Trans-3-cis-9-palmitoleoyl-[acyl-carrier protein] in the cytosol. 3-hydroxyacyl-[acyl-carrier-protein] dehydratase (n-C16:1) (EC 4.2.1.61), encoded by fabZ [WP_008393424_1].
- H+ + Nicotinamide adenine dinucleotide phosphate - reduced + Trans-3-cis-9-palmitoleoyl-[acyl-carrier protein] -> Cis-hexadec-9-enoyl-[acyl-carrier protein] (n-C16:1) + Nicotinamide adenine dinucleotide phosphate in the cytosol. Enoyl-[acyl-carrier-protein] reductase (NADPH) (n-C16:1) (EC 1.3.1.10), no gene assigned.
- H+ + Cis-hexadec-9-enoyl-[acyl-carrier protein] (n-C16:1) + Malonyl-[acyl-carrier protein] -> 3-oxo-cis-vacc-11-enoyl-[acyl-carrier protein] + Acyl carrier protein + CO2 in the cytosol. 3-oxoacyl-[acyl-carrier-protein] synthase (n-C18:1) (EC 2.3.1.179), encoded by WP_077326615.1.
- 3-oxo-cis-vacc-11-enoyl-[acyl-carrier protein] + H+ + Nicotinamide adenine dinucleotide phosphate - reduced -> (R)-3-hydroxy-cis-vacc-11-enoyl-[acyl-carrier protein] + Nicotinamide adenine dinucleotide phosphate in the cytosol. 3-oxoacyl-[acyl-carrier-protein] reductase (n-C18:1) (EC 1.1.1.100), encoded by WP_055197655.1 or WP_077326212.1.
- (R)-3-hydroxy-cis-vacc-11-enoyl-[acyl-carrier protein] -> H2O + Trans-3-cis-11-vacceoyl-[acyl-carrier protein] in the cytosol. 3-hydroxyacyl-[acyl-carrier-protein] dehydratase (n-C18:1) (EC 4.2.1.61), encoded by fabZ [WP_008393424_1].
- H+ + Nicotinamide adenine dinucleotide phosphate - reduced + Trans-3-cis-11-vacceoyl-[acyl-carrier protein] -> Nicotinamide adenine dinucleotide phosphate + Cis-octadec-11-enoyl-[acyl-carrier protein] (n-C18:1) in the cytosol. Enoyl-[acyl-carrier-protein] reductase (NADPH) (n-C18:1) (EC 1.3.1.10), no gene assigned.
- Acyl carrier protein + ATP + Tetradecanoate (n-C14:0) -> AMP + Myristoyl-ACP (n-C14:0ACP) + Diphosphate in the cytosol. Acyl-[acyl-carrier-protein] synthetase (n-C14:0) (EC 6.2.1.20), no gene assigned.
- H+ + Malonyl-[acyl-carrier protein] + Myristoyl-ACP (n-C14:0ACP) -> 3-Oxohexadecanoyl-[acyl-carrier protein] + Acyl carrier protein + CO2 in the cytosol. 3-oxoacyl-[acyl-carrier-protein] synthase (n-C16:0) (EC 2.3.1.86), encoded by WP_077326615.1.
- 3-Oxohexadecanoyl-[acyl-carrier protein] + H+ + Nicotinamide adenine dinucleotide phosphate - reduced <-> R-3-hydroxypalmitoyl-[acyl-carrier protein] + Nicotinamide adenine dinucleotide phosphate in the cytosol. 3-oxoacyl-[acyl-carrier-protein] reductase (n-C16:0) (EC 2.3.1.86), encoded by WP_055197655.1 or WP_077326212.1.
- R-3-hydroxypalmitoyl-[acyl-carrier protein] -> H2O + Trans-Hexadec-2-enoyl-[acyl-carrier protein] in the cytosol. 3-hydroxyacyl-[acyl-carrier-protein] dehydratase (n-C16:0) (EC 4.2.1.59), encoded by fabZ [WP_008393424_1].
- H+ + Nicotinamide adenine dinucleotide - reduced + Trans-Hexadec-2-enoyl-[acyl-carrier protein] -> Nicotinamide adenine dinucleotide + Palmitoyl-ACP (n-C16:0ACP) in the cytosol. Enoyl-[acyl-carrier-protein] reductase (NADH) (n-C16:0) (EC 1.3.1.9), no gene assigned.
- H+ + Malonyl-[acyl-carrier protein] + Palmitoyl-ACP (n-C16:0ACP) -> 3-Oxooctadecanoyl-[acyl-carrier protein] + Acyl carrier protein + CO2 in the cytosol. 3-oxoacyl-[acyl-carrier-protein] synthase (n-C18:0) (EC 2.3.1.41), encoded by WP_077326615.1.
- 3-Oxooctadecanoyl-[acyl-carrier protein] + H+ + Nicotinamide adenine dinucleotide phosphate - reduced <-> (R)-3-Hydroxyoctadecanoyl-[acyl-carrier protein] + Nicotinamide adenine dinucleotide phosphate in the cytosol. 3-oxoacyl-[acyl-carrier-protein] reductase (n-C18:0) (EC 1.1.1.100), encoded by WP_055197655.1 or WP_077326212.1.
- (R)-3-Hydroxyoctadecanoyl-[acyl-carrier protein] -> H2O + Trans-octadec-2-enoyl-[acyl-carrier protein] in the cytosol. 3-hydroxyacyl-[acyl-carrier-protein] dehydratase (n-C18:0) (EC 4.2.1.61), encoded by fabZ [WP_008393424_1].
- H+ + Nicotinamide adenine dinucleotide - reduced + Trans-octadec-2-enoyl-[acyl-carrier protein] -> Nicotinamide adenine dinucleotide + Octadecanoyl-ACP (n-C18:0ACP) in the cytosol. Enoyl-[acyl-carrier-protein] reductase (NADH) (n-C18:0) (EC 1.3.1.9), no gene assigned.
- Acyl carrier protein + ATP + Hexadecanoate (n-C16:0) -> AMP + Palmitoyl-ACP (n-C16:0ACP) + Diphosphate in the cytosol. Acyl-[acyl-carrier-protein] synthetase  (n-C16:0) (EC 6.2.1.20), no gene assigned.
- Acyl carrier protein + ATP + Hexadecenoate (n-C16:1) -> AMP + Cis-hexadec-9-enoyl-[acyl-carrier protein] (n-C16:1) + Diphosphate in the cytosol. Acyl-[acyl-carrier-protein] synthetase  (n-C16:1), no gene assigned.
- Acyl carrier protein + ATP + Octadecenoate (n-C18:1) -> AMP + Cis-octadec-11-enoyl-[acyl-carrier protein] (n-C18:1) + Diphosphate in the cytosol. Acyl-[acyl-carrier-protein] synthetase  (n-C18:1), no gene assigned.
- Acyl carrier protein + ATP + Octadecanoate (n-C18:0) -> AMP + Octadecanoyl-ACP (n-C18:0ACP) + Diphosphate in the cytosol. Acyl-[acyl-carrier-protein] synthetase  (n-C18:0) (EC 6.2.1.20), no gene assigned.
- Acyl carrier protein + ATP + Dodecanoate (n-C12:0) -> AMP + Dodecanoyl-ACP (n-C12:0ACP) + Diphosphate in the cytosol. Acyl-[acyl-carrier-protein] synthetase  (n-C12:0) (EC 6.2.1.), no gene assigned.
- Dodecanoyl-ACP (n-C12:0ACP) + H+ + Malonyl-[acyl-carrier protein] -> 3-Oxotetradecanoyl-[acyl-carrier protein] + Acyl carrier protein + CO2 in the cytosol. 3-oxoacyl-[acyl-carrier-protein] synthase (n-C14:0) (EC 2.3.1.86), encoded by WP_077326615.1.
- 3-Oxotetradecanoyl-[acyl-carrier protein] + H+ + Nicotinamide adenine dinucleotide phosphate - reduced <-> (R)-3-Hydroxytetradecanoyl-[acyl-carrier protein] + Nicotinamide adenine dinucleotide phosphate in the cytosol. 3-oxoacyl-[acyl-carrier-protein] reductase (n-C14:0) (EC 2.3.1.86), encoded by WP_055197655.1 or WP_077326212.1.
- (R)-3-Hydroxytetradecanoyl-[acyl-carrier protein] -> H2O + Trans-Tetradec-2-enoyl-[acyl-carrier protein] in the cytosol. 3-hydroxyacyl-[acyl-carrier-protein] dehydratase (n-C14:0) (EC 4.2.1.59), encoded by fabZ [WP_008393424_1].
- H+ + Nicotinamide adenine dinucleotide - reduced + Trans-Tetradec-2-enoyl-[acyl-carrier protein] -> Myristoyl-ACP (n-C14:0ACP) + Nicotinamide adenine dinucleotide in the cytosol. Enoyl-[acyl-carrier-protein] reductase (NADH) (n-C14:0) (EC 2.3.1.-), no gene assigned.
- Acyl carrier protein + ATP + Decanoate (n-C10:0) -> AMP + Decanoyl-ACP (n-C10:0ACP) + Diphosphate in the cytosol. Acyl-[acyl-carrier-protein] synthetase  (n-C10:0) (EC 6.2.1.20), no gene assigned.
- Decanoyl-ACP (n-C10:0ACP) + H+ + Malonyl-[acyl-carrier protein] -> 3-Oxododecanoyl-[acyl-carrier protein] + Acyl carrier protein + CO2 in the cytosol. 3-oxoacyl-[acyl-carrier-protein] synthase (n-C12:0) (EC 2.3.1.86), encoded by WP_077326615.1.
- 3-Oxododecanoyl-[acyl-carrier protein] + H+ + Nicotinamide adenine dinucleotide phosphate - reduced <-> (R)-3-Hydroxydodecanoyl-[acyl-carrier protein] + Nicotinamide adenine dinucleotide phosphate in the cytosol. 3-oxoacyl-[acyl-carrier-protein] reductase (n-C12:0) (EC 2.3.1.86), encoded by WP_055197655.1 or WP_077326212.1.
- (R)-3-Hydroxydodecanoyl-[acyl-carrier protein] -> H2O + Trans-Dodec-2-enoyl-[acyl-carrier protein] in the cytosol. 3-hydroxyacyl-[acyl-carrier-protein] dehydratase (n-C12:0) (EC 4.2.1.59), encoded by fabZ [WP_008393424_1].
- H+ + Nicotinamide adenine dinucleotide phosphate - reduced + Trans-Dodec-2-enoyl-[acyl-carrier protein] -> Dodecanoyl-ACP (n-C12:0ACP) + Nicotinamide adenine dinucleotide phosphate in the cytosol. Enoyl-[acyl-carrier-protein] reductase (NADPH) (n-C12:0) (EC 2.3.1.86), no gene assigned.
- 2 D-Alanine + ATP <-> ADP + D-Alanyl-D-alanine + H+ + Phosphate in the cytosol. D-alanine-D-alanine ligase (reversible) (EC 6.3.2.4), encoded by RBI15_RS13500 [WP_077326552_1].
- D-Alanyl-D-alanine + ATP + UDP-N-acetylmuramoyl-L-alanyl-D-gamma-glutamyl-meso-2,6-diaminopimelate -> ADP + H+ + Phosphate + UDP-N-acetylmuramoyl-L-alanyl-D-glutamyl-meso-2,6-diaminopimeloyl-D-alanyl-D-alanine in the cytosol. UDP-N-acetylmuramoyl-L-alanyl-D-glutamyl-meso-2,6-diaminopimeloyl-D-alanyl-D-alanine synthetase (EC 6.3.2.10), encoded by WP_077326166.1.
- Undecaprenyl phosphate + UDP-N-acetylmuramoyl-L-alanyl-D-glutamyl-meso-2,6-diaminopimeloyl-D-alanyl-D-alanine -> Undecaprenyl-diphospho-N-acetylmuramoyl-L-alanyl-D-glutamyl-meso-2,6-diaminopimeloyl-D-alanyl-D-alanine + UMP in the cytosol. Phospho-N-acetylmuramoyl-pentapeptide-transferase (meso-2,6-diaminopimelate) (EC 2.7.8.13), encoded by mraY [WP_008392022_1] or WP_040344532.1.
- UDP-N-acetyl-D-glucosamine + Undecaprenyl-diphospho-N-acetylmuramoyl-L-alanyl-D-glutamyl-meso-2,6-diaminopimeloyl-D-alanyl-D-alanine -> H+ + Undecaprenyl-diphospho-N-acetylmuramoyl-(N-acetylglucosamine)-L-ala-D-glu-meso-2,6-diaminopimeloyl-D-ala-D-ala + UDP in the cytosol. UDP-N-acetylglucosamine-N-acetylmuramyl-(pentapeptide)pyrophosphoryl-undecaprenol N-acetylglucosamine transferase (EC 2.4.1.227), encoded by WP_077326322.1.
- Decanoyl-CoA (n-C10:0CoA) + H2O -> Coenzyme A + Decanoate (n-C10:0) + H+ in the cytosol. Fatty-acid-CoA thioesterase (decanoate) (EC 3.1.2.2), no gene assigned.
- H2O + Octanoyl-CoA (n-C8:0CoA) -> Coenzyme A + H+ + Octanoate (n-C8:0) in the cytosol. Fatty-acid-CoA thioesterase (octanoate), no gene assigned.
- ATP [cytosol] + Coenzyme A [cytosol] + Dodecanoate (n-C12:0) [periplasm] + H+ [periplasm] -> AMP [cytosol] + Dodecanoyl-CoA (n-C12:0CoA) [cytosol] + H+ [cytosol] + Diphosphate [cytosol]. Fatty-acid-CoA ligase (dodecanoate transport via vectoral Co-A coupling), encoded by WP_077327091.1.
- ATP [cytosol] + Coenzyme A [cytosol] + H+ [periplasm] + Tetradecanoate (n-C14:0) [periplasm] -> AMP [cytosol] + H+ [cytosol] + Diphosphate [cytosol] + Tetradecanoyl-CoA (n-C14:0CoA) [cytosol]. Fatty-acid-CoA ligase (tetradecanoate transport via vectoral Co-A coupling), encoded by WP_077327091.1.
- H2O + Tetradecanoyl-CoA (n-C14:0CoA) -> Coenzyme A + H+ + Tetradecanoate (n-C14:0) in the cytosol. Fatty-acid-CoA thioesterase (tetradecanoate) (EC 3.1.2.2), no gene assigned.
- ATP [cytosol] + Coenzyme A [cytosol] + H+ [periplasm] + Tetradecenoate (n-C14:1) [periplasm] -> AMP [cytosol] + H+ [cytosol] + Diphosphate [cytosol] + Tetradecenoyl-CoA (n-C14:1CoA) [cytosol]. Fatty-acid-CoA ligase (tetradecenoate transport via vectoral Co-A coupling), encoded by WP_077327091.1.
- H2O + Tetradecenoyl-CoA (n-C14:1CoA) -> Coenzyme A + H+ + Tetradecenoate (n-C14:1) in the cytosol. Fatty-acid-CoA thioesterase (tetradecenoate), no gene assigned.
- ATP [cytosol] + Coenzyme A [cytosol] + H+ [periplasm] + Hexadecanoate (n-C16:0) [periplasm] -> AMP [cytosol] + H+ [cytosol] + Palmitoyl-CoA (n-C16:0CoA) [cytosol] + Diphosphate [cytosol]. Fatty-acid-CoA ligase (hexadecanoate transport via vectoral Co-A coupling), encoded by WP_077327091.1.
- H2O + Palmitoyl-CoA (n-C16:0CoA) -> Coenzyme A + H+ + Hexadecanoate (n-C16:0) in the cytosol. Fatty-acid-CoA thioesterase (hexadecanoate) (EC 3.1.2.22), no gene assigned.
- ATP [cytosol] + Coenzyme A [cytosol] + H+ [periplasm] + Hexadecenoate (n-C16:1) [periplasm] -> AMP [cytosol] + H+ [cytosol] + Hexadecenoyl-CoA (n-C16:1CoA) [cytosol] + Diphosphate [cytosol]. Fatty-acid-CoA ligase (hexadecenoate transport via vectoral Co-A coupling), encoded by WP_077327091.1.
- H2O + Hexadecenoyl-CoA (n-C16:1CoA) -> Coenzyme A + H+ + Hexadecenoate (n-C16:1) in the cytosol. Fatty-acid-CoA thioesterase (hexadecenoate), no gene assigned.
- ATP [cytosol] + Coenzyme A [cytosol] + H+ [periplasm] + Octadecanoate (n-C18:0) [periplasm] -> AMP [cytosol] + H+ [cytosol] + Diphosphate [cytosol] + Stearoyl-CoA (n-C18:0CoA) [cytosol]. Fatty-acid-CoA ligase (octadecanoate transport via vectoral Co-A coupling), encoded by WP_077327091.1.
- H2O + Stearoyl-CoA (n-C18:0CoA) -> Coenzyme A + H+ + Octadecanoate (n-C18:0) in the cytosol. Fatty-acid-CoA thioesterase (octadecanoate) (EC 3.1.2.2), no gene assigned.
- ATP [cytosol] + Coenzyme A [cytosol] + H+ [periplasm] + Octadecenoate (n-C18:1) [periplasm] -> AMP [cytosol] + H+ [cytosol] + Octadecenoyl-CoA (n-C18:1CoA) [cytosol] + Diphosphate [cytosol]. Fatty-acid-CoA ligase (octadecenoate transport via vectoral Co-A coupling), encoded by WP_077327091.1.
- H2O + Octadecenoyl-CoA (n-C18:1CoA) -> Coenzyme A + H+ + Octadecenoate (n-C18:1) in the cytosol. Fatty-acid-CoA thioesterase (octadecenoate), no gene assigned.
- ATP [cytosol] + Coenzyme A [cytosol] + H+ [periplasm] + Hexanoate (n-C6:0) [periplasm] -> AMP [cytosol] + H+ [cytosol] + Hexanoyl-CoA (n-C6:0CoA) [cytosol] + Diphosphate [cytosol]. Fatty-acid-CoA ligase (hexanoate transport via vectoral Co-A coupling), encoded by WP_077327091.1.
- H2O + Hexanoyl-CoA (n-C6:0CoA) -> Coenzyme A + H+ + Hexanoate (n-C6:0) in the cytosol. Fatty-acid-CoA thioesterase (hexanoate), no gene assigned.
- Acetyl-CoA + D-Glucosamine 1-phosphate -> N-Acetyl-D-glucosamine 1-phosphate + Coenzyme A + H+ in the cytosol. Glucosamine-1-phosphate N-acetyltransferase (EC 2.3.1.157), encoded by WP_009203133.1.
- N-Acetyl-D-glucosamine 1-phosphate + H+ + UTP -> Diphosphate + UDP-N-acetyl-D-glucosamine in the cytosol. UDP-N-acetylglucosamine diphosphorylase (EC 2.7.7.23), encoded by WP_009203133.1.
- Phosphoenolpyruvate + UDP-N-acetyl-D-glucosamine -> Phosphate + UDP-N-acetyl-3-O-(1-carboxyvinyl)-D-glucosamine in the cytosol. UDP-N-acetylglucosamine 1-carboxyvinyltransferase (EC 2.5.1.7), encoded by WP_009204114.1.
- H+ + Nicotinamide adenine dinucleotide phosphate - reduced + UDP-N-acetyl-3-O-(1-carboxyvinyl)-D-glucosamine -> Nicotinamide adenine dinucleotide phosphate + UDP-N-acetylmuramate in the cytosol. UDP-N-acetylenolpyruvoylglucosamine reductase (EC 1.3.1.98), encoded by murB [WP_008393811_1].
- L-Alanine + ATP + UDP-N-acetylmuramate -> ADP + H+ + Phosphate + UDP-N-acetylmuramoyl-L-alanine in the cytosol. UDP-N-acetylmuramoyl-L-alanine synthetase (EC 6.3.2.8), encoded by WP_077326376.1.
- ATP + D-Glutamate + UDP-N-acetylmuramoyl-L-alanine -> ADP + H+ + Phosphate + UDP-N-acetylmuramoyl-L-alanyl-D-glutamate in the cytosol. UDP-N-acetylmuramoyl-L-alanyl-D-glutamate synthetase (EC 6.3.2.9), encoded by murD [WP_009204461_1].
- Meso-2,6-Diaminoheptanedioate + ATP + UDP-N-acetylmuramoyl-L-alanyl-D-glutamate -> ADP + H+ + Phosphate + UDP-N-acetylmuramoyl-L-alanyl-D-gamma-glutamyl-meso-2,6-diaminopimelate in the cytosol. UDP-N-acetylmuramoyl-L-alanyl-D-glutamyl-meso-2,6-diaminopimelate synthetase (EC 6.3.2.13), encoded by RBI15_RS05645 [WP_008393648_1].
- CTP + D-Glucose 1-phosphate + H+ <-> Diphosphate + CDP-glucose in the cytosol. Alpha-D-glucose cytidylyltransferase (EC 2.7.7.33), no gene assigned.
- CDP-glucose -> H2O + CDP-4-dehydro-6-deoxy-D-glucose in the cytosol. CDP glucose 4 6 dehydratase (EC 4.2.1.45), no gene assigned.
- H+ + Nicotinamide adenine dinucleotide - reduced + CDP-4-dehydro-6-deoxy-D-glucose -> H2O + Nicotinamide adenine dinucleotide + CDP-4-dehydro-3-6-dideoxy-D-glucose in the cytosol. CDP 4 dehydro 6 deoxyglucose reductase, no gene assigned.
- H+ + Nicotinamide adenine dinucleotide - reduced + CDP-4-dehydro-3-6-dideoxy-D-glucose -> Nicotinamide adenine dinucleotide + CDP-abequose in the cytosol. CDP abequose synthase, no gene assigned.
- CDP-abequose + Undecaprenyl diphosphate galactose-rhamnose-mannose -> CDP + H+ + Undecaprenyl diphosphate galactose-rhamnose-mannose-abequose in the cytosol. Abequosyl transferase, no gene assigned.
- Acetyl-CoA + Undecaprenyl diphosphate galactose-rhamnose-mannose-abequose -> Coenzyme A + Undecaprenyl diphosphate galactose-rhamnose-mannose-abequose-acetyl in the cytosol. O-antigen Acetyl-Transferase, no gene assigned.
- DTTP + D-Glucose 1-phosphate + H+ -> DTDPglucose + Diphosphate in the cytosol. Glucose-1-phosphate thymidylyltransferase (EC 2.7.7.24), encoded by rfbA [WP_008392109_1] or RBI15_RS02970 [WP_008394217_1].
- DTDPglucose -> DTDP-4-dehydro-6-deoxy-D-glucose + H2O in the cytosol. DTDPglucose 4,6-dehydratase (EC 4.2.1.46), encoded by rfbB [WP_008392110_1] or RBI15_RS02975 [WP_008394218_1].
- DTDP-4-dehydro-6-deoxy-D-glucose -> DTDP-4-dehydro-6-deoxy-L-mannose in the cytosol. DTDP-4-dehydrorhamnose 3,5-epimerase (EC 5.1.3.13), encoded by WP_077325564.1.
- DTDP-4-dehydro-6-deoxy-L-mannose + H+ + Nicotinamide adenine dinucleotide phosphate - reduced -> DTDP-L-rhamnose + Nicotinamide adenine dinucleotide phosphate in the cytosol. DTDP-4-dehydrorhamnose reductase (EC 1.1.1.133), encoded by WP_077325566.1.
- DTDP-L-rhamnose + Undecaprenyl diphosphate galactose -> DTDP + H+ + Undecaprenyl diphosphate galactose-rhamnose in the cytosol. Rhamnosyl transferase, no gene assigned.
- GDP-D-mannose + Undecaprenyl diphosphate galactose-rhamnose -> GDP + H+ + Undecaprenyl diphosphate galactose-rhamnose-mannose in the cytosol. Mannosyl transferase, no gene assigned.
- D-Fructose 6-phosphate + L-Glutamine -> D-Glucosamine 6-phosphate + L-Glutamate in the cytosol. Glutamine-fructose-6-phosphate transaminase (EC 2.6.1.16), encoded by WP_077327083.1.
- D-Glucosamine 1-phosphate <-> D-Glucosamine 6-phosphate in the cytosol. Phosphoglucosamine mutase (EC 5.4.2.10), encoded by glmM [WP_008394262_1].
- D-Glutamate <-> L-Glutamate in the cytosol. Glutamate racemase (EC 5.1.1.3), encoded by WP_077326554.1.
- GDP + H+ + D-Mannose 1-phosphate -> GDP-D-mannose + Phosphate in the cytosol. Mannose-1-phosphate guanylyltransferase (GDP) (EC 2.7.7.22), no gene assigned.
- H2O + Two linked disacharide pentapeptide and tripeptide murein units (uncrosslinked, middle of chain) -> D-Alanine + Two linked disacharide tetrapeptide and tripeptide murein units (uncrosslinked, middle of chain) in the extracellular space. Murein D,D-carboxypeptidase (murein5p3p) (periplasm) (EC 3.4.16.4), encoded by WP_055073290.1 or WP_077327138.1.
- 2 Undecaprenyl-diphospho-N-acetylmuramoyl-(N-acetylglucosamine)-L-ala-D-glu-meso-2,6-diaminopimeloyl-D-ala-D-ala -> 2 H+ + Two linked disacharide pentapeptide murein units (uncrosslinked, middle of chain) + 2 Undecaprenyl diphosphate in the extracellular space. Murein polymerizing transglycosylase, encoded by WP_077326370.1.
- Two linked disacharide pentapeptide murein units (uncrosslinked, middle of chain) -> D-Alanine + Two disacharide linked murein units, pentapeptide crosslinked tetrapeptide (A2pm->D-ala) (middle of chain) in the extracellular space. Murein crosslinking transpeptidase 1A:(A2pm->D-ala) (periplasm), encoded by WP_077326370.1.
- H2O + Two disacharide linked murein units, pentapeptide crosslinked tetrapeptide (A2pm->D-ala) (middle of chain) -> D-Alanine + Two disacharide linked murein units, tetrapeptide corsslinked tetrapeptide (A2pm->D-ala) (middle of chain) in the extracellular space. Murein D,D-carboxypeptidase (murein5px4p) (periplasm) (EC 3.4.16.4), encoded by WP_055073290.1 or WP_077327138.1.
- Two linked disacharide pentapeptide murein units (uncrosslinked, middle of chain) -> D-Alanyl-D-alanine + Two disacharide linked murein units, pentapeptide corsslinked tripeptide (A2pm->A2pm) (middle of chain) in the extracellular space. Murein crosslinking transpeptidase 1B:(A2pm->A2pm) (periplasm), encoded by WP_077326370.1.
- H2O + Two linked disacharide pentapeptide murein units (uncrosslinked, middle of chain) -> D-Alanine + Two linked disacharide pentapeptide and tetrapeptide murein units (uncrosslinked, middle of chain) in the extracellular space. Murein D,D-carboxypeptidase (murein5p5p) (periplasm) (EC 3.4.16.4), encoded by WP_055073290.1 or WP_077327138.1.
- H2O + Two linked disacharide pentapeptide and tetrapeptide murein units (uncrosslinked, middle of chain) -> D-Alanine + Two linked disacharide tetrapeptide murein units (uncrosslinked, middle of chain) in the extracellular space. Murein D,D-carboxypeptidase (murein5p4p) (periplasm) (EC 3.4.16.4), encoded by WP_055073290.1 or WP_077327138.1.
- Two linked disacharide pentapeptide murein units (uncrosslinked, middle of chain) + Undecaprenyl-diphospho-N-acetylmuramoyl-(N-acetylglucosamine)-L-ala-D-glu-meso-2,6-diaminopimeloyl-D-ala-D-ala -> H+ + Three linked disacharide pentapeptide murein units (uncrosslinked, middle of chain) + Undecaprenyl diphosphate in the extracellular space. Murein polymerizing transglycosylase 2 (three linked units), encoded by WP_077326370.1.
- Three linked disacharide pentapeptide murein units (uncrosslinked, middle of chain) -> 2 D-Alanine + Three disacharide linked murein units (pentapeptide crosslinked tetrapeptide (A2pm->D-ala) tetrapeptide corsslinked tetrapeptide (A2pm->D-ala)) (middle of chain) in the extracellular space. Murein crosslinking transpeptidase 1A:(A2pm->D-ala) (periplasm), encoded by WP_077326370.1.
- H2O + Three disacharide linked murein units (pentapeptide crosslinked tetrapeptide (A2pm->D-ala) tetrapeptide corsslinked tetrapeptide (A2pm->D-ala)) (middle of chain) -> D-Alanine + Three disacharide linked murein units (tetrapeptide crosslinked tetrapeptide (A2pm->D-ala) & tetrapeptide corsslinked tetrapeptide (A2pm->D-ala)) (middle of chain) in the extracellular space. Murein D,D-carboxypeptidase (murein5px4px4p) (periplasm) (EC 3.4.16.4), encoded by WP_055073290.1 or WP_077327138.1.
- H2O + Undecaprenyl diphosphate -> H+ + Phosphate + Undecaprenyl phosphate in the extracellular space. Undecaprenyl-diphosphatase (periplasm), encoded by WP_077325237.1.
- H2O + Undecaprenyl diphosphate -> H+ + Phosphate + Undecaprenyl phosphate in the cytosol. Undecaprenyl-diphosphatase, encoded by WP_077325237.1.
- 2 H+ + Undecaprenyl phosphate + UDPgalactose -> UMP + Undecaprenyl diphosphate galactose in the cytosol. Undecaprenol-phosphate galactosephosphotransferase, no gene assigned.

Genes: fabZ, WP_055197655.1, WP_077326212.1, WP_077326615.1, RBI15_RS13500, WP_077327091.1, WP_009203133.1, rfbA, RBI15_RS02970, WP_077327083.1, WP_077326554.1, WP_077326370.1, WP_055073290.1, WP_077327138.1, mraY, WP_040344532.1, glmM, WP_077325564.1, WP_077325566.1, rfbB, RBI15_RS02975, RBI15_RS05645, WP_009204114.1, WP_077326322.1, murD, WP_077326376.1, murB, WP_077325237.1, WP_077326166.1